MEint885 (celawson87/reverseEcology): Riboflavin metabolism
Organism: an organism or community that the file does not name
8 reactions and 9 genes.
The model file names no subsystems; reactions are grouped by the subsystem or pathway that their identifiers have in BiGG, VMH, KEGG or MetaCyc, so a group may be only a fragment of its pathway.

reaction | equation | compartment | EC | gene rule | PMID
rxn02474_c: 5-amino-6-(5-phosphoribitylamino)uracil:NADP+ 1'-oxidoreductase | NADP + 5-Amino-6--5-phosphoribitylaminouracil <=> NADPH + H+ + 5-Amino-6--5-phosphoribosylaminouracil | cytosol | 1.1.1.193 | MEint885_CDS_619 or MEint885_CDS_446 | -
rxn00300_c: GTP 7,8-8,9-dihydrolase (pyrophosphate-forming) | 3 H2O + GTP => PPi + Formate + H+ + 2,5-Diamino-6-(5'-phosphoribosylamino)-4-pyrimidineone | cytosol | 3.5.4.25 | MEint885_CDS_444 or MEint885_CDS_621 | -
rxn02475_c: 2,5-Diamino-6-hydroxy-4-(5-phosphoribosylamino)-pyrimidine | H2O + H+ + 2,5-Diamino-6-(5'-phosphoribosylamino)-4-pyrimidineone => NH3 + 5-Amino-6--5-phosphoribosylaminouracil | cytosol | 3.5.4.26 | (MEint885_CDS_619 or MEint885_CDS_446) and (MEint885_CDS_619 or MEint885_CDS_446) | -
rxn05040_c: 3,4-Dihydroxy-2-butanone 4-phosphate synthase | D-Ribulose5-phosphate => Formate + H+ + 3-4-dihydroxy-2-butanone4-phosphate | cytosol | 4.1.99.12 | (MEint885_CDS_444 or MEint885_CDS_621) and (MEint885_CDS_444 or MEint885_CDS_621) | -
rxn03080_c: 6,7-Dimethyl-8-(1-D-ribityl)lumazine:6,7-dimethyl-8-(1-D-ribityl) | 4--1-D-Ribitylamino-5-aminouracil + 3-4-dihydroxy-2-butanone4-phosphate <=> 2 H2O + Phosphate + H+ + 6-7-Dimethyl-8--1-D-ribityllumazine | cytosol | 2.5.1.78 | MEint885_CDS_622 or MEint885_CDS_443 | -
rxn00048_c: 6,7-Dimethyl-8-(1-D-ribityl)lumazine:6,7-dimethyl-8-(1-D-ribityl) | 2 6-7-Dimethyl-8--1-D-ribityllumazine => Riboflavin + 4--1-D-Ribitylamino-5-aminouracil | cytosol | 2.5.1.9 | MEint885_CDS_620 or MEint885_CDS_445 | -
rxn00392_c: ATP:riboflavin 5'-phosphotransferase | ATP + Riboflavin <=> ADP + FMN | cytosol | 2.7.1.26 | MEint885_CDS_97 and MEint885_CDS_97 | -
rxn00122_c: ATP:FMN adenylyltransferase | ATP + FMN => PPi + FAD | cytosol | 2.7.7.2 | MEint885_CDS_97 and MEint885_CDS_97 | -

Genes: MEint885_CDS_620, MEint885_CDS_445, MEint885_CDS_619, MEint885_CDS_446, MEint885_CDS_97, MEint885_CDS_444, MEint885_CDS_621, MEint885_CDS_622, MEint885_CDS_443